Path2Models BMID000000140476: Glycolysis / Gluconeogenesis
Organism: Shigella sonnei 53G
45 reactions and 58 genes.
The model assigns no subsystems; reactions are grouped by the KEGG pathway of their KEGG reaction, so a group may be only a fragment of its pathway. Arrows are two-way because the pipeline did not curate directions.

1. D-fructose-1,6-bisphosphate D-glyceraldehyde-3-phosphate-lyase (glycerone-phosphate-forming) (MNXR2184_i), EC 4.1.2.13
   D-fructofuranose 1,6-bisphosphate(4-) <=> D-glyceraldehyde 3-phosphate + glycerone phosphate  (intracellular)
   Genes: SSON53_12580 or SSON53_17930

2. D-glyceraldehyde-3-phosphate:NAD+ oxidoreductase (phosphorylating) (MNXR2549_i), EC 1.2.1.12, 1.2.1.13, 1.2.1.59
   H(+) + NADH(2-) + 3-phosphonato-D-glyceroyl phosphate(4-) <=> D-glyceraldehyde 3-phosphate + NAD(+) + phosphate  (intracellular)
   Genes: SSON53_07775 or SSON53_10100 or SSON53_10115

3. D-glyceraldehyde-3-phosphate aldose-ketose-isomerase (MNXR5115_i), EC 5.3.1.1
   glycerone phosphate <=> D-glyceraldehyde 3-phosphate  (intracellular)
   Genes: SSON53_23700

4. D-glyceraldehyde-3-phosphate:NADP+ oxidoreductase (phosphorylating) (MNXR2550_i), EC 1.2.1.13, 1.2.1.59
   H(+) + 3-phosphonato-D-glyceroyl phosphate(4-) + NADPH <=> NADP(+) + D-glyceraldehyde 3-phosphate + phosphate  (intracellular)
   Genes: SSON53_07775 or SSON53_10100 or SSON53_10115

5. Ethanol:NADP+ oxidoreductase (MNXR649_i), EC 1.1.1.1, 1.1.1.184, 1.1.1.191, 1.1.1.2, 1.1.1.21, 1.1.1.215, 1.1.1.263, 1.1.1.265, 1.1.1.283, 1.1.1.71, 1.1.1.72, 1.1.1.79, 1.1.1.91
   H(+) + NADPH + acetaldehyde <=> ethanol + NADP(+)  (intracellular)
   Genes: SSON53_01820 or SSON53_11515 or SSON53_14750

6. ethanol:NAD+ oxidoreductase (MNXR648_i), EC 1.1.1.1, 1.1.1.6, 1.1.1.71, 1.1.1.78
   H(+) + NADH(2-) + acetaldehyde <=> ethanol + NAD(+)  (intracellular)
   Genes: SSON53_01820 or SSON53_11515 or SSON53_14750

7. ethanol:cytochrome c oxidoreductase (MNXR59803_i), EC 1.1.2.8
   2 H(+) + 2 ferrocytochrome c + acetaldehyde <=> 2 ferricytochrome c + ethanol  (intracellular)
   Genes: SSON53_01820 or SSON53_11515 or SSON53_14750

8. ethanol:cytochrome c oxidoreductase (MNXR61040_i), EC 1.1.2.7
   2 H(+) + 2 a reduced cytochrome cL + acetaldehyde <=> ethanol + 2 Cytochrome cL  (intracellular)
   Genes: SSON53_01820 or SSON53_11515 or SSON53_14750

9. enzyme N6-(dihydrolipoyl)lysine:NAD+ oxidoreductase (MNXR60456_i), EC 1.8.1.4
   H(+) + NADH(2-) + Enzyme N6-(lipoyl)lysine <=> dihydrolipoylprotein + NAD(+)  (intracellular)
   Genes: SSON53_00635 or SSON53_03625 or SSON53_03630 or SSON53_00625 or SSON53_00630

10. acetyl-CoA:enzyme N6-(dihydrolipoyl)lysine S-acetyltransferase (MNXR15075_i), EC 2.3.1.12
   dihydrolipoylprotein + acetyl-CoA(4-) <=> CoA + [Dihydrolipoyllysine-residue acetyltransferase] S-acetyldihydrolipoyllysine  (intracellular)
   Genes: SSON53_00630 or SSON53_00625 or SSON53_00635

11. R03270 (MNXR59470_i), EC 1.2.4.1
   H(+) + [Dihydrolipoyllysine-residue acetyltransferase] S-acetyldihydrolipoyllysine + Thiamine diphosphate <=> 2-Hydroxyethyl-ThPP + Enzyme N6-(lipoyl)lysine  (intracellular)
   Genes: SSON53_00625 or SSON53_00630 or SSON53_00635

12. pyruvate:thiamin diphosphate acetaldehydetransferase (decarboxylating) (MNXR59103_i), EC 1.2.4.1, 2.2.1.6, 4.1.1.1
   H(+) + H(+) + pyruvate + Thiamine diphosphate <=> CO(2) + 2-Hydroxyethyl-ThPP  (intracellular)
   Genes: SSON53_00625 or SSON53_00445 or SSON53_00450 or SSON53_21390 or SSON53_21395 or SSON53_22655 or SSON53_22660 or SSON53_00630 or SSON53_00635

13. ATP:oxaloacetate carboxy-lyase (transphosphorylating;phosphoenolpyruvate-forming) (MNXR4383_i), EC 4.1.1.49
   CO(2) + ADP + phosphoenolpyruvate <=> ATP + oxaloacetate  (intracellular)
   Genes: SSON53_20375 or SSON53_23940

14. GTP:oxaloacetate carboxy-lyase (adding GTP;phosphoenolpyruvate-forming) (MNXR55831_i), EC 4.1.1.32
   H(+) + oxaloacetate + GTP <=> CO(2) + GDP(2-) + phosphoenolpyruvate  (intracellular)
   Genes: SSON53_20375 or SSON53_23940

15. pyruvate:ferredoxin 2-oxidoreductase (CoA-acetylating) (MNXR56605_i), EC 1.2.7.-, 1.2.7.1
   H(+) + CO(2) + reduced ferredoxin + acetyl-CoA(4-) <=> CoA + oxidized ferredoxin + pyruvate  (intracellular)
   Genes: SSON53_00625 or SSON53_00630 or SSON53_00635 or SSON53_04425 or SSON53_04875 or SSON53_19015 or SSON53_23910 or SSON53_10225

16. ATP:pyruvate 2-O-phosphotransferase (MNXR4545_i), EC 2.7.1.40
   pyruvate + ATP <=> H(+) + ADP + phosphoenolpyruvate  (intracellular)
   Genes: SSON53_06975 or SSON53_08610 or SSON53_15115 or SSON53_08435

17. 2-phospho-D-glycerate hydro-lyase (phosphoenolpyruvate-forming) (MNXR1898_i), EC 4.2.1.11
   H2O + phosphoenolpyruvate <=> 2-phospho-D-glycerate  (intracellular)
   Genes: SSON53_17215

18. 2-Phospho-D-glycerate 2,3-phosphomutase (MNXR4195_i), EC 5.4.2.1, 5.4.2.4
   3-phospho-D-glycerate <=> 2-phospho-D-glycerate  (intracellular)
   Genes: SSON53_03760 or SSON53_21920 or SSON53_26265

19. ITP:oxaloacetate carboxy-lyase (adding ITP; phosphoenolpyruvate-forming) (MNXR57656_i), EC 4.1.1.32, 4.1.1.49
   H(+) + CO(2) + phosphoenolpyruvate + IDP <=> ITP(3-) + oxaloacetate  (intracellular)
   Genes: SSON53_20375 or SSON53_23940

20. (S)-Lactate:NAD+ oxidoreductase (MNXR3215_i), EC 1.1.1.27
   H(+) + NADH(2-) + pyruvate <=> (S)-lactate + NAD(+)  (intracellular)
   Genes: SSON53_21955

21. ATP:D-fructose-6-phosphate 1-phosphotransferase (MNXR39694_i), EC 2.7.1.11
   H(+) + D-fructofuranose 1,6-bisphosphate(4-) + ADP <=> ATP + beta-D-fructofuranose 6-phosphate(2-)  (intracellular)
   Genes: SSON53_08070 or SSON53_23685 or SSON53_23730 or SSON53_25475

22. D-Fructose-1,6-bisphosphate 1-phosphohydrolase (MNXR39683_i), EC 3.1.3.11
   H2O + D-fructofuranose 1,6-bisphosphate(4-) <=> beta-D-fructofuranose 6-phosphate(2-) + phosphate  (intracellular)
   Genes: SSON53_23730 or SSON53_25475 or SSON53_08070 or SSON53_23685

23. alpha-D-Glucose 6-phosphate ketol-isomerase (MNXR35757_i), EC 5.3.1.9
   beta-D-fructofuranose 6-phosphate(2-) <=> alpha-D-glucose 6-phosphate(2-)  (intracellular)
   Genes: SSON53_24295

24. Protein-N(pai)-phosphohistidine:sugar N(pai)-phosphotransferase (MNXR15133_i), EC 2.7.1.69
   2 H(+) + alpha-D-glucose 6-phosphate(2-) + Protein histidine <=> D-glucopyranose + Protein N(pi)-phospho-L-histidine  (intracellular)
   Genes: SSON53_06015 or SSON53_08905 or SSON53_14610

25. Protein-N(pai)-phosphohistidine:sugar N(pai)-phosphotransferase (MNXR15929_i), EC 2.7.1.69
   2 H(+) + arbutin 6-phosphate + Protein histidine <=> hydroquinone O-beta-D-glucopyranoside + Protein N(pi)-phospho-L-histidine  (intracellular)
   Genes: SSON53_14610 or SSON53_16770 or SSON53_21325

26. Protein-N(pai)-phosphohistidine:sugar N(pai)-phosphotransferase (MNXR59641_i), EC 2.7.1.69
   2 H(+) + salicin-6-phosphate + Protein histidine <=> salicin + Protein N(pi)-phospho-L-histidine  (intracellular)
   Genes: SSON53_14610 or SSON53_16770

27. alpha-D-Glucose 1-phosphate 1,6-phosphomutase (MNXR34277_i), EC 5.4.2.10, 5.4.2.2, 5.4.2.5, 5.4.2.6, 5.4.2.8
   alpha-D-glucose 6-phosphate(2-) <=> alpha-D-glucose 1-phosphate(2-)  (intracellular)
   Genes: SSON53_03425

28. alpha-D-glucose-1-phosphate phosphohydrolase (MNXR35543_i), EC 3.1.3.10
   H2O + alpha-D-glucose 1-phosphate(2-) <=> phosphate + alpha-D-glucose  (intracellular)
   Genes: SSON53_05475

29. D-glucose 1-epimerase (MNXR6549_i), EC 5.1.3.3
   beta-D-glucose <=> alpha-D-glucose  (intracellular)
   Genes: SSON53_03765

30. ATP:alpha-D-glucose 6-phosphotransferase (MNXR14890_i), EC 2.7.1.1, 2.7.1.2
   H(+) + alpha-D-glucose 6-phosphate(2-) + ADP <=> ATP + alpha-D-glucose  (intracellular)
   Genes: SSON53_14510

31. alpha-D-Glucose 6-phosphate phosphohydrolase (MNXR14892_i), EC 3.1.3.9
   H2O + alpha-D-glucose 6-phosphate(2-) <=> phosphate + alpha-D-glucose  (intracellular)
   Genes: SSON53_14510

32. Polyphosphate:D-glucose 6-phosphotransferase (MNXR14977_i), EC 2.7.1.63
   an oligophosphate + alpha-D-glucose <=> an oligophosphate + alpha-D-glucose 6-phosphate(2-)  (intracellular)
   Genes: SSON53_14510

33. Polyphosphate:D-glucose 6-phosphotransferase (MNXR14975_i), EC 2.7.1.63
   beta-D-glucose + an oligophosphate <=> an oligophosphate + beta-D-glucose 6-phosphate(2-)  (intracellular)
   Genes: SSON53_14510

34. D-glucose-6-phosphate aldose-ketose-isomerase (MNXR31472_i), EC 5.3.1.9
   beta-D-fructofuranose 6-phosphate(2-) <=> beta-D-glucose 6-phosphate(2-)  (intracellular)
   Genes: SSON53_24295

35. ATP:beta-D-glucose 6-phosphotransferase (MNXR5673_i), EC 2.7.1.1, 2.7.1.2
   H(+) + beta-D-glucose 6-phosphate(2-) + ADP <=> beta-D-glucose + ATP  (intracellular)
   Genes: SSON53_14510

36. ADP:D-glucose 6-phosphotransferase (MNXR18585_i), EC 2.7.1.147
   H(+) + AMP + beta-D-glucose 6-phosphate(2-) <=> beta-D-glucose + ADP  (intracellular)
   Genes: SSON53_14510

37. alpha-D-Glucose 6-phosphate ketol-isomerase (MNXR6501_i), EC 5.1.3.15, 5.3.1.9
   alpha-D-glucose 6-phosphate(2-) <=> beta-D-glucose 6-phosphate(2-)  (intracellular)
   Genes: SSON53_24295 or SSON53_07770

38. Arbutin 6-phosphate glucohydrolase (MNXR15930_i), EC 3.2.1.86
   H2O + arbutin 6-phosphate <=> hydroquinone + beta-D-glucose 6-phosphate(2-)  (intracellular)
   Genes: SSON53_08005 or SSON53_09175 or SSON53_16775 or SSON53_17805 or SSON53_22545

39. Salicin 6-phosphate glucohydrolase (MNXR54928_i), EC 3.2.1.86
   H2O + salicin-6-phosphate <=> salicyl alcohol + beta-D-glucose 6-phosphate(2-)  (intracellular)
   Genes: SSON53_08005 or SSON53_09175 or SSON53_16775 or SSON53_17805 or SSON53_22545

40. ADP:D-glucose 6-phosphotransferase (MNXR18584_i), EC 2.7.1.147
   H(+) + AMP + alpha-D-glucose 6-phosphate(2-) <=> ADP + alpha-D-glucose  (intracellular)
   Genes: SSON53_14510

41. D-Glucose-1-phosphate:D-glucose-1-phosphate 6-phosphotransferase (MNXR35545_i), EC 2.7.1.41
   alpha-D-glucose 1,6-bisphosphate(4-) + alpha-D-glucose <=> 2 alpha-D-glucose 1-phosphate(2-)  (intracellular)
   Genes: SSON53_05475

42. ADP:D-fructose-6-phosphate 1-phosphotransferase (MNXR39702_i), EC 2.7.1.146
   H(+) + AMP + D-fructofuranose 1,6-bisphosphate(4-) <=> ADP + beta-D-fructofuranose 6-phosphate(2-)  (intracellular)
   Genes: SSON53_08070 or SSON53_23685 or SSON53_23730 or SSON53_25475

43. ATP:3-phospho-D-glycerate 1-phosphotransferase (MNXR4189_i), EC 2.7.2.3
   3-phosphonato-D-glyceroyl phosphate(4-) + ADP <=> 3-phospho-D-glycerate + ATP  (intracellular)
   Genes: SSON53_17935

44. Acetate:CoA ligase (AMP-forming) (MNXR453_i), EC 6.2.1.1
   diphosphate(3-) + AMP + acetyl-CoA(4-) <=> CoA + acetate + ATP  (intracellular)
   Genes: SSON53_24585

45. Acetate:CoA ligase (ADP-forming) (MNXR9724_i), EC 6.2.1.13
   CoA + acetate + ATP <=> acetyl-CoA(4-) + ADP + phosphate  (intracellular)
   Genes: SSON53_24585

Genes: SSON53_12580, SSON53_17930, SSON53_01820, SSON53_11515, SSON53_14750, SSON53_00625, SSON53_00445, SSON53_00450, SSON53_21390, SSON53_21395, SSON53_22655, SSON53_22660, SSON53_00630, SSON53_00635, SSON53_06975, SSON53_08610, SSON53_15115, SSON53_08435, SSON53_17215, SSON53_03760, SSON53_21920, SSON53_26265, SSON53_07775, SSON53_10100, SSON53_10115, SSON53_23700, SSON53_08070, SSON53_23685, SSON53_23730, SSON53_25475, SSON53_06015, SSON53_08905, SSON53_14610, SSON53_24295, SSON53_03425, SSON53_14510, SSON53_07770, SSON53_03765, SSON53_05475, SSON53_03625, SSON53_03630, SSON53_17935, SSON53_16770, SSON53_21325, SSON53_08005, SSON53_09175, SSON53_16775, SSON53_17805, SSON53_22545, SSON53_20375, SSON53_23940, SSON53_24585, SSON53_21955, SSON53_04425, SSON53_04875, SSON53_19015, SSON53_23910, SSON53_10225